task3_part1 (Omid-SH/COBRA-toolbox), a genome-scale metabolic model of an organism or community that the file does not name: subsystems with one or two reactions
The model file names no subsystems; reactions are grouped by the subsystem or pathway that their identifiers have in BiGG, VMH, KEGG or MetaCyc, so a group may be only a fragment of its pathway.

Alternate Carbon
1. Aconitate isomerase (spontaneous), EC 5.3.3.7
   acon-T ⇌ acon-C  (cytosol)
2. Trans-aconitate methyltransferase, EC 2.1.1.144
   S-Adenosyl-L-methionine + acon-T → E-3-carboxy-2-pentenedioate 6-methyl ester + S-Adenosyl-L-homocysteine  (cytosol)

Biomass and maintenance functions
1. ATP maintenance requirement, EC 3.6.1.15, 3.6.1.3, 3.6.1.5
   ATP C10H12N5O13P3 + H2O → ADP C10H12N5O10P2 + H+ + Phosphate  (cytosol)
2. Nucleoside-triphosphatase (ATP), EC 3.6.1.15, 3.6.1.3, 3.6.1.5
   ATP C10H12N5O13P3 + H2O → ADP C10H12N5O10P2 + H+ + Phosphate  (cytosol)

Glycine, serine and threonine metabolism
1. Betaine-aldehyde dehydrogenase, EC 1.2.1.8
   Betaine aldehyde + H2O + NAD+ → Glycine betaine + 2 H+ + NADH  (cytosol)

Alternate Carbon and Nitrogen source, Amines and Polyamines Metabolism
1. Betaine-aldehyde dehydrogenase, EC 1.2.1.8
   Betaine aldehyde + H2O + NADP+ → Glycine betaine + 2 H+ + NADPH  (cytosol)

ROS Detoxification
1. Catalase, EC 1.11.1.21, 1.11.1.6
   2 Hydrogen peroxide → 2 H2O + O2  (cytosol)
2. Superoxide dismutase, EC 1.15.1.1
   2 H+ + 2 Superoxide anion → Hydrogen peroxide + O2  (cytosol)

Sulfite metabolism
1. Cyanide sulfurtransferase, EC 2.8.1.1
   Hydrogen cyanide + Thiosulfate → Sulfite + Thiocyanate + H+  (cytosol) Closed in the default model.

Butanoate metabolism
1. HCO3 equilibration reaction, EC 4.2.1.1
   CO2 + H2O ⇌ H+ + Bicarbonate  (cytosol)

Fatty acid oxidation
1. HDCOAI
   Hexadecenoyl-CoA (n-C16:1CoA) → Trans-Hexadec-2-enoyl-CoA  (cytosol)

Ubiquinone and other terpenoid-quinone biosynthesis
1. ICHORSi
   Chorismate → Isochorismate  (cytosol)

Propanoate metabolism
1. MICITD
   Cis-2-Methylaconitate + H2O → Methylisocitrate  (cytosol)

Respiration
1. PPK2r_f
   ATP C10H12N5O13P3 + Diphosphate ⇌ ADP C10H12N5O10P2 + Inorganic triphosphate  (cytosol)
2. PPKr_f
   ATP C10H12N5O13P3 + Phosphate ⇌ ADP C10H12N5O10P2 + Diphosphate  (cytosol)

Purine synthesis
1. PRASCS
   5-amino-1-(5-phospho-D-ribosyl)imidazole-4-carboxylate + asp-L + ATP C10H12N5O13P3 → (S)-2-[5-Amino-1-(5-phospho-D-ribosyl)imidazole-4-carboxamido]succinate + ADP C10H12N5O10P2 + H+ + Phosphate  (cytosol)

Selenoamino acid metabolism
1. Selenophosphate synthase, EC 2.7.9.3
   Selenide + ATP C10H12N5O13P3 + H2O → AMP C10H12N5O7P + Phosphate + Selenophosphate  (cytosol)

Sulfur metabolism
1. SULRi
   5 H+ + 3 NADPH + Sulfite → 3 H2O + Hydrogen sulfide + 3 NADP+  (cytosol)

Cofactor and Prosthetic Group Metabolism
1. Hydrogen peroxide reductase (thioredoxin), EC 1.11.1.15, 1.11.1.16
   Hydrogen peroxide + Reduced thioredoxin → 2 H2O + Oxidized thioredoxin  (cytosol)

Glycine, serine, alanine, and threonine metabolism
1. THRA2i
   athr-L → Acetaldehyde + Glycine  (cytosol)
2. THRAi
   thr-L → Acetaldehyde + Glycine  (cytosol)

Nucleotides and nucleic acids
1. Uricase, EC 1.7.3.3
   Urate C5H4N4O3 + 2 H2O + O2 → Allantoin + CO2 + Hydrogen peroxide  (cytosol)